One subsystem of iML1515_NMN_GAPN_anaerobic (SystemsBioinformatics/CatProductsAnalysis), a genome-scale metabolic model of Escherichia coli str. K-12 substr. MG1655: 12 reactions and 14 genes.
The model file names no subsystems; reactions are grouped by the subsystem or pathway that their identifiers have in BiGG, VMH, KEGG or MetaCyc, so a group may be only a fragment of its pathway.

1. Glucose 6-phosphate dehydrogenase, EC 1.1.1.363, 1.1.1.49
   D-Glucose 6-phosphate + NADP+ <=> 6-phospho-D-glucono-1,5-lactone + H+ + NADPH  (cytosol)
   Genes: zwf

2. 6-phosphogluconolactonase, EC 3.1.1.31
   6-phospho-D-glucono-1,5-lactone + H2O => 6-Phospho-D-gluconate + H+  (cytosol)
   Genes: pgl

3. 6-phosphogluconate dehydratase, EC 4.2.1.12
   6-Phospho-D-gluconate => 2-Dehydro-3-deoxy-D-gluconate 6-phosphate + H2O  (cytosol)
   Genes: edd Closed in the default model.

4. 2-dehydro-3-deoxy-phosphogluconate aldolase, EC 4.1.2.14, 4.1.2.55
   2-Dehydro-3-deoxy-D-gluconate 6-phosphate => Glyceraldehyde 3-phosphate + Pyruvate  (cytosol)
   Genes: eda

5. Transaldolase, EC 2.2.1.2
   Glyceraldehyde 3-phosphate + Sedoheptulose 7-phosphate <=> D-Erythrose 4-phosphate + D-Fructose 6-phosphate  (cytosol)
   Genes: talB or talA

6. Sedoheptulose 1,7-bisphosphate D-glyceraldehyde-3-phosphate-lyase, EC 4.1.2.13
   Sedoheptulose 1,7-bisphosphate <=> Dihydroxyacetone phosphate + D-Erythrose 4-phosphate  (cytosol)
   Genes: fbaA

7. Transketolase, EC 2.2.1.1
   D-Erythrose 4-phosphate + D-Xylulose 5-phosphate <=> D-Fructose 6-phosphate + Glyceraldehyde 3-phosphate  (cytosol)
   Genes: tktA or tktB

8. Transketolase, EC 2.2.1.1
   Alpha-D-Ribose 5-phosphate + D-Xylulose 5-phosphate <=> Glyceraldehyde 3-phosphate + Sedoheptulose 7-phosphate  (cytosol)
   Genes: tktA or tktB

9. Phosphofructokinase (s7p), EC 2.7.1.11
   ATP + Sedoheptulose 7-phosphate => ADP + H+ + Sedoheptulose 1,7-bisphosphate  (cytosol)
   Genes: pfkA

10. Phosphogluconate dehydrogenase, EC 1.1.1.44, 1.1.1.351
   6-Phospho-D-gluconate + NADP+ => CO2 + NADPH + D-Ribulose 5-phosphate  (cytosol)
   Genes: gnd

11. Ribulose 5-phosphate 3-epimerase, EC 5.1.3.1
   D-Ribulose 5-phosphate <=> D-Xylulose 5-phosphate  (cytosol)
   Genes: rpe

12. Ribose-5-phosphate isomerase, EC 5.3.1.6
   Alpha-D-Ribose 5-phosphate <=> D-Ribulose 5-phosphate  (cytosol)
   Genes: rpiA or rpiB

Genes: pfkA, eda, pgl, rpe, talB, talA, tktA, tktB, edd, gnd, zwf, fbaA, rpiA, rpiB

Subsystem: Pentose phosphate pathway